Glutamate metabolism in Halomonas elongata
Subsystem of Halomonas_elongata_Model (EnuhBlaise/Halomonas-elongata-Genome-Scale-Model), a genome-scale metabolic model of Halomonas elongata. It holds 6 reactions and 11 genes.
The model file names no subsystems; reactions are grouped by the subsystem or pathway that their identifiers have in BiGG, VMH, KEGG or MetaCyc, so a group may be only a fragment of its pathway.

- L-Glutamine + H2O → L-Glutamate + Ammonium in the periplasm. Glutaminase (EC 6.3.5.5), encoded by fig_6666666_879901_peg_377.
- ATP + L-Glutamate + Ammonium → ADP + L-Glutamine + H+ + Phosphate in the cytosol. Glutamine synthetase (EC 6.3.1.2), encoded by fig_6666666_879901_peg_1225 or fig_6666666_879901_peg_3690 or fig_6666666_879901_peg_3702 or fig_6666666_879901_peg_818.
- 2-Oxoglutarate + L-Glutamine + H+ + NADH → 2 L-Glutamate + NAD+ in the cytosol. Glutamate synthase  NADH2 (EC 1.4.1.14), encoded by fig_6666666_879901_peg_2105.
- L-Glutamate + H+ → 4-Aminobutanoate + CO2 in the cytosol. Glutamate Decarboxylase (EC 4.1.1.15), encoded by fig_6666666_879901_peg_3336.
- L-Glutamate + H2O + NAD+ → 2-Oxoglutarate + H+ + NADH + Ammonium in the cytosol. Glutamate dehydrogenase  NAD (EC 1.4.1.4), encoded by fig_6666666_879901_peg_2175 or fig_6666666_879901_peg_3602.
- 2-Oxoglutarate + L-Glutamine + H+ + NADPH → 2 L-Glutamate + NADP+ in the cytosol. Glutamate synthase (NADPH) (EC 1.4.1.13), encoded by fig_6666666_879901_peg_2462 and fig_6666666_879901_peg_2463.